One subsystem of Path2Models BMID000000140325, a genome-scale metabolic model of Ammonifex degensii (strain DSM 10501 / KC4): 21 reactions and 15 genes.
The model assigns no subsystems; reactions are grouped by the KEGG pathway of their KEGG reaction, so a group may be only a fragment of its pathway. Arrows are two-way because the pipeline did not curate directions.

1. 7,8-dihydropteroate:L-glutamate ligase (ADP-forming), EC 6.3.2.12, 6.3.2.17
   H(+) + dihydrofolate(2-) + ADP + phosphate <=> ATP + L-glutamate + 7,8-dihydropteroate  (intracellular)
   Genes: Adeg_0295 or MetaCyc_GHG1_302_MONOMER
   KEGG R02237

2. 2-amino-4-hydroxy-6-hydroxymethyl-7,8-dihydropteridine-diphosphate:4-aminobenzoate 2-amino-4-hydroxydihydropteridine-6-methenyltransferase, EC 2.5.1.15
   2-Amino-4-hydroxy-6-hydroxymethyl-7,8-dihydropteridine diphosphate + 4-aminobenzoate <=> diphosphate(3-) + 7,8-dihydropteroate  (intracellular)
   Genes: Adeg_1883 or MetaCyc_GHG1_1930_MONOMER
   KEGG R03067

3. 2-amino-4-hydroxy-6-hydroxymethyl-7,8-dihydropteridine:4-aminobenzoate 2-amino-4-hydroxydihydropteridine-6-methenyltransferase, EC 2.5.1.15
   H2O + 7,8-dihydropteroate <=> 4-aminobenzoate + 2-amino-6-(hydroxymethyl)-7,8-dihydropteridin-4-ol  (intracellular)
   Genes: Adeg_1883
   KEGG R03066

4. ATP:2-amino-4-hydroxy-6-hydroxymethyl-7,8-dihydropteridine 6'-pyrophosphotransferase, EC 2.7.6.3
   H(+) + 2-Amino-4-hydroxy-6-hydroxymethyl-7,8-dihydropteridine diphosphate + AMP <=> ATP + 2-amino-6-(hydroxymethyl)-7,8-dihydropteridin-4-ol  (intracellular)
   Genes: Adeg_1882 or MetaCyc_GHG1_1929_MONOMER
   KEGG R03503

5. 2-amino-4-hydroxy-6-(D-erythro-1,2,3-trihydroxypropyl)-7,8-dihydropteridine glycolaldehyde-lyase, EC 4.1.2.25
   7,8-dihydroneopterin <=> glycolaldehyde + 2-amino-6-(hydroxymethyl)-7,8-dihydropteridin-4-ol  (intracellular)
   Genes: Adeg_1882 or MetaCyc_GHG1_1929_MONOMER
   KEGG R03504

6. 4-amino-4-deoxychorismate pyruvate-lyase, EC 4.1.3.38
   H(+) + pyruvate + 4-aminobenzoate <=> 4-amino-4-deoxychorismate(1-)  (intracellular)
   Genes: MetaCyc_GHG1_1471_MONOMER
   KEGG R05553

7. chorismate:L-glutamine aminotransferase, EC 2.6.1.85
   chorismate(2-) + L-glutamine zwitterion <=> 4-amino-4-deoxychorismate(1-) + L-glutamate  (intracellular)
   Genes: MetaCyc_GHG1_1934_MONOMER
   KEGG R01716

8. Tetrahydrofolyl-[Glu](n):L-glutamate gamma-ligase (ADP-forming), EC 6.3.2.17
   Tetrahydrofolyl-[Glu](n) + ATP + L-glutamate <=> Tetrahydrofolyl-[Glu](n) + ADP + phosphate  (intracellular)
   Genes: Adeg_0295
   KEGG R04241

9. Tetrahydrofolate:L-glutamate gamma-ligase (ADP-forming), EC 6.3.2.17
   ATP + (6S)-5,6,7,8-tetrahydrofolate + L-glutamate <=> a tetrahydrofolate-glutamate + ADP + phosphate  (intracellular)
   Genes: Adeg_0295
   KEGG R00942

10. GTP 8,9-lyase (cyclic pyranopterin monophosphate-forming), EC 4.1.99.18
   H2O + GTP <=> diphosphate(3-) + cyclic pyranopterin monophosphate hydrate  (intracellular)
   Genes: Adeg_0921 or Adeg_1590
   KEGG R09394

11. R04638, EC 3.6.1.-, 3.6.1.n4
   H2O + 7,8-dihydroneopterin 3'-triphosphate(4-) <=> H(+) + diphosphate(3-) + 7,8-dihydroneopterin 3'-phosphate(2-)  (intracellular)
   KEGG R04638

12. R04621, EC 3.6.1.-
   phosphate + 7,8-dihydroneopterin <=> 7,8-dihydroneopterin 3'-phosphate(2-) + H2O  (intracellular)
   KEGG R04621

13. GTP 8,9-hydrolase, EC 3.5.4.16
   H(+) + H2O + GTP <=> Formamidopyrimidine nucleoside triphosphate  (intracellular)
   Genes: Adeg_0594
   KEGG R00428

14. formamidopyrimidine nucleoside triphosphate amidohydrolase, EC 3.5.4.16
   H2O + Formamidopyrimidine nucleoside triphosphate <=> 2 H(+) + formate + triaminopyrimidine triphosphate  (intracellular)
   Genes: Adeg_0594
   KEGG R05046

15. 2,5-Diaminopyrimidine nucleoside triphosphate mutase, EC 3.5.4.16
   H(+) + triaminopyrimidine triphosphate <=> 2,5-Diamino-6-(5'-triphosphoryl-3',4'-trihydroxy-2'-oxopentyl)- amino-4-oxopyrimidine  (intracellular)
   Genes: Adeg_0594
   KEGG R05048

16. 2-Amino-4-hydroxy-6-(erythro-1,2,3-trihydroxypropyl) dihydropteridine triphosphate hydrolase, EC 3.5.4.16
   H(+) + H2O + 7,8-dihydroneopterin 3'-triphosphate(4-) <=> 2,5-Diamino-6-(5'-triphosphoryl-3',4'-trihydroxy-2'-oxopentyl)- amino-4-oxopyrimidine  (intracellular)
   Genes: Adeg_0594
   KEGG R04639

17. 7-carboxy-7-carbaguanine:ammonia ligase (ADP-forming), EC 6.3.4.20
   H(+) + H2O + 7-cyano-7-deazaguanine + ADP + phosphate <=> NH4(+) + ATP + 7-carboxy-7-deazaguanine  (intracellular)
   Genes: Adeg_0591
   KEGG R09978

18. 7-aminomethyl-7-carbaguanine:NADP+ oxidoreductase, EC 1.7.1.13
   3 H(+) + 7-cyano-7-deazaguanine + 2 NADPH <=> 7-ammoniomethyl-7-deazaguanine + 2 NADP(+)  (intracellular)
   KEGG R07605

19. 5,6,7,8-tetrahydrofolate:NADP+ oxidoreductase, EC 1.5.1.3
   H(+) + dihydrofolate(2-) + NADPH <=> NADP(+) + (6S)-5,6,7,8-tetrahydrofolate  (intracellular)
   Genes: MetaCyc_GHG1_987_MONOMER
   KEGG R00939

20. 2-amino-4-hydroxy-6-(erythro-1,2,3-trihydroxypropyl) dihydropteridine triphosphate lyase, EC 4.2.3.12
   H(+) + triphosphate(4-) + 6-pyruvoyl-5,6,7,8-tetrahydropterin <=> H(+) + 7,8-dihydroneopterin 3'-triphosphate(4-)  (intracellular)
   Genes: Adeg_0590 or MetaCyc_GHG1_608_MONOMER
   KEGG R04286

21. 7,8-dihydroneopterin 3'-triphosphate acetaldehyde-lyase (6-carboxy-5,6,7,8-tetrahydropterin and triphosphate-forming), EC 4.1.2.50
   H(+) + H2O + 7,8-dihydroneopterin 3'-triphosphate(4-) <=> 2 H(+) + 6-carboxy-5,6,7,8-tetrahydropterin + triphosphate(4-) + acetaldehyde  (intracellular)
   Genes: Adeg_0590
   KEGG R09959

Subsystem: Folate biosynthesis